Flavobacterium_sp__S21_bc17__testmultiplegenomes_RAST_fbamodel_SEED_model (TheMEMOLab/SalmonMicrobialGenomeAtlas_SMGA): Arginine and proline metabolism
Organism: Flavobacterium sp.
17 reactions and 21 genes.
The model file names no subsystems; reactions are grouped by the subsystem or pathway that their identifiers have in BiGG, VMH, KEGG or MetaCyc, so a group may be only a fragment of its pathway.

1. carbamoyl-phosphate:N2-succinyl-L-ornithine carbamoyltransferase, EC 2.1.3.11
   H+ + Carbamoylphosphate + N2-Succinyl-L-ornithine → Phosphate + N-Succinyl-L-citrulline  (cytosol_0)
   Genes: Flavobacterium_sp._S21_bc17__testmultiplegenomes.RAST.CDS.1676

2. 4-Guanidinobutanamide amidohydrolase, EC 3.5.1.4
   H2O + 4-Guanidinobutanamide → NH3 + 4-Guanidinobutanoate  (cytosol_0)
   Genes: Flavobacterium_sp._S21_bc17__testmultiplegenomes.RAST.CDS.1267 or Flavobacterium_sp._S21_bc17__testmultiplegenomes.RAST.CDS.3481

3. L arginine carboxy lyase agmatine forming, EC 4.1.1.19
   L-Arginine + H+ → CO2 + Agmatine  (cytosol_0)
   Genes: Flavobacterium_sp._S21_bc17__testmultiplegenomes.RAST.CDS.1821

4. Agmatine iminohydrolase, EC 3.5.3.12
   H2O + Agmatine → NH3 + N-Carbamoylputrescine  (cytosol_0)
   Genes: Flavobacterium_sp._S21_bc17__testmultiplegenomes.RAST.CDS.1265

5. N-Carbamoylputrescine amidohydrolase, EC 3.5.1.53
   H2O + 2 H+ + N-Carbamoylputrescine → CO2 + NH3 + Putrescine  (cytosol_0)
   Genes: Flavobacterium_sp._S21_bc17__testmultiplegenomes.RAST.CDS.1267

6. L-Arginine amidinohydrolase, EC 3.5.3.1
   H2O + L-Arginine → Ornithine + Urea  (cytosol_0)
   Genes: Flavobacterium_sp._S21_bc17__testmultiplegenomes.RAST.CDS.1030

7. L-Ornithine:2-oxo-acid aminotransferase, EC 2.6.1.13
   2-Oxoglutarate + Ornithine ⇌ L-Glutamate + L-Glutamate5-semialdehyde  (cytosol_0)
   Genes: Flavobacterium_sp._S21_bc17__testmultiplegenomes.RAST.CDS.1029

8. ATP:L-glutamate 5-phosphotransferase, EC 2.7.2.11
   ATP + L-Glutamate → ADP + L-Glutamyl 5-phosphate  (cytosol_0)
   Genes: Flavobacterium_sp._S21_bc17__testmultiplegenomes.RAST.CDS.1677

9. L glutamate 5 semialdehyde NADP plus 5 oxidoreductase phosphorylating, EC 1.2.1.41
   NADPH + H+ + L-Glutamyl 5-phosphate → NADP + Phosphate + L-Glutamate5-semialdehyde  (cytosol_0)
   Genes: Flavobacterium_sp._S21_bc17__testmultiplegenomes.RAST.CDS.1678

10. L-glutamate 5-semialdehyde dehydratase (spontaneous)
   L-Glutamate5-semialdehyde → H2O + H+ + 1-Pyrroline-5-carboxylate  (cytosol_0)
   Genes: unknown gene

11. L-Proline:NADP+ 5-oxidoreductase, EC 1.5.1.2
   NADP + L-Proline ⇌ NADPH + 2 H+ + 1-Pyrroline-5-carboxylate  (cytosol_0)
   Genes: Flavobacterium_sp._S21_bc17__testmultiplegenomes.RAST.CDS.3898

12. L-Proline:NAD+ 5-oxidoreductase, EC 1.5.1.2
   NAD + L-Proline ⇌ NADH + 2 H+ + 1-Pyrroline-5-carboxylate  (cytosol_0)
   Genes: Flavobacterium_sp._S21_bc17__testmultiplegenomes.RAST.CDS.3898

13. L-Glutamate 5-semialdehyde:NAD+ oxidoreductase, EC 1.2.1.88, 1.5.1.12
   H2O + NAD + L-Glutamate5-semialdehyde → NADH + L-Glutamate + 2 H+  (cytosol_0)
   Genes: Flavobacterium_sp._S21_bc17__testmultiplegenomes.RAST.CDS.3175

14. Acetyl-CoA:L-glutamate N-acetyltransferase, EC 2.3.1.1
   Acetyl-CoA + L-Glutamate → CoA + H+ + N-Acetyl-L-glutamate  (cytosol_0)
   Genes: Flavobacterium_sp._S21_bc17__testmultiplegenomes.RAST.CDS.1262 or Flavobacterium_sp._S21_bc17__testmultiplegenomes.RAST.CDS.1837 or Flavobacterium_sp._S21_bc17__testmultiplegenomes.RAST.CDS.2538 or Flavobacterium_sp._S21_bc17__testmultiplegenomes.RAST.CDS.1754 or Flavobacterium_sp._S21_bc17__testmultiplegenomes.RAST.CDS.855 or Flavobacterium_sp._S21_bc17__testmultiplegenomes.RAST.CDS.1957 or Flavobacterium_sp._S21_bc17__testmultiplegenomes.RAST.CDS.1228

15. 4-Aminobutyraldehyde:NAD+ oxidoreductase, EC 1.2.1.3
   H2O + NADP + 4-Aminobutanal → NADPH + 2 H+ + GABA  (cytosol_0)
   Genes: Flavobacterium_sp._S21_bc17__testmultiplegenomes.RAST.CDS.2236 or Flavobacterium_sp._S21_bc17__testmultiplegenomes.RAST.CDS.1976

16. 4-aminobutanal:NAD+ 1-oxidoreductase, EC 1.2.1.-, 1.2.1.19, 1.2.1.3
   H2O + NAD + 4-Aminobutanal → NADH + 2 H+ + GABA  (cytosol_0)
   Genes: Flavobacterium_sp._S21_bc17__testmultiplegenomes.RAST.CDS.1976 or Flavobacterium_sp._S21_bc17__testmultiplegenomes.RAST.CDS.2236

17. N acetyl L glutamate 5 semialdehyde NADP plus 5 oxidoreductase phosphrylating, EC 1.2.1.38
   NADPH + H+ + n-acetylglutamyl-phosphate → NADP + Phosphate + 2-Acetamido-5-oxopentanoate  (cytosol_0)
   Genes: Flavobacterium_sp._S21_bc17__testmultiplegenomes.RAST.CDS.1680